Energy Production and Conversion in an organism or community that the file does not name
Subsystem of SRR9220534.asm1 (Gibbons-Lab/2021_microbiome_course_data), a genome-scale metabolic model of an organism or community that the file does not name. It holds 11 reactions and 9 genes.
The model file names no subsystems; reactions are grouped by the subsystem or pathway that their identifiers have in BiGG, VMH, KEGG or MetaCyc, so a group may be only a fragment of its pathway.

1. Salicin 6-phosphate glucohydrolase (6PHBG2)
   H2O + Salicin 6-phosphate <-> 2-(Hydroxymethyl)phenol + Beta D glucose 6 phosphate  (cytosol)
   Genes: k141_108_259

2. Acylphosphatase (2) (ACYP_3)
   Acetyl phosphate + H2O -> Acetate + H+ + Phosphate  (cytosol)
   Genes: k141_18_47

3. Acetyl-CoA synthetase (ACS_1)
   Acetate + ATP + CoA -> Acetyl-CoA + AMP + Diphosphate  (cytosol)
   Genes: k141_100_136

4. Isocitrate:NADP+ oxidoreductase (decarboxylating) (ICITRED)
   Isocitrate + NADP+ <-> H+ + NADPH + Oxalosuccinate  (cytosol)
   Genes: k141_102_110

5. Oxalosuccinate carboxy-lyase (2-oxoglutarate-forming) (OSUCCL)
   H+ + Oxalosuccinate -> 2-Oxoglutarate + CO2  (cytosol)
   Genes: k141_102_110

6. Lactate-quinone oxidoreductase (L_LACD3_1)
   L-Lactate + Menaquinone 7 -> Menaquinol 7 + Pyruvate  (cytosol)
   Genes: k141_68_42

7. Pyruvate:menaquinone oxidoreductase (POX3)
   H2O + Menaquinone 7 + Pyruvate -> Acetate + CO2 + Menaquinol 7  (cytosol)
   Genes: k141_30_12

8. Malate dehydrogenase (menaquinone 7 as acceptor) (MDH3_1)
   L-Malate + Menaquinone 7 -> Menaquinol 7 + Oxaloacetate  (cytosol)
   Genes: k141_68_42

9. Phosphofructokinase (s7p) (PFK_4)
   ATP + Sedoheptulose 7-phosphate -> ADP + Sedoheptulose 1,7-bisphosphate + H+  (cytosol)
   Genes: k141_46_47

10. Glyceraldehyde-3-phosphate dehydrogenase (GAPD_1)
   Glyceraldehyde 3-phosphate + NAD+ + Phosphate -> 3-Phospho-D-glyceroyl phosphate + NADH + H+  (cytosol)
   Genes: k141_33_15

11. Glyceraldehyde-3-phosphate dehydrogenase (NADP) (GAPDy)
   3-Phospho-D-glyceroyl phosphate + NADPH + H+ -> Glyceraldehyde 3-phosphate + NADP+ + Phosphate  (cytosol)
   Genes: k141_108_287